AGORA2 Moraxella catarrhalis RH4: Biotin metabolism
Organism: Moraxella catarrhalis RH4
8 reactions and 9 genes.
Reactions are grouped by the subsystem they have in other AGORA2 strains.

- L-alanine + H+ + Pimeloyl-CoA <=> 8-Amino-7-oxononanoate + CO2 + CoA in the cytoplasm. 8-amino-7-oxononanoate synthase (EC 2.3.1.47), no gene assigned.
- 8-Amino-7-oxononanoate + S-Adenosyl-L-methionine <=> S-Adenosyl-4-methylthio-2-oxobutanoate + 7,8-Diaminononanoate in the cytoplasm. adenosylmethionine-8-amino-7-oxononanoate transaminase (EC 2.6.1.62), encoded by 749219.3.165.peg.
- ATP + CO2 + 7,8-Diaminononanoate => ADP + Dethiobiotin + 3 H+ + phosphate in the cytoplasm. dethiobiotin synthase (EC 6.3.3.3), encoded by 749219.3.168.peg.
- S-Adenosyl-L-methionine + Dethiobiotin + Sulfur => Biotin + 5-Deoxyadenosine + H+ + L-methionine in the cytoplasm. Biotin synthase (EC 2.8.1.6), encoded by 749219.3.420.peg.
- L-alanine + H+ + Pimeloyl-ACP <=> 8-Amino-7-oxononanoate + acyl carrier protein + CO2 in the cytoplasm. 8-amino-7-oxononanoate synthase (pimeloyl-ACP) (EC 2.3.1.47), encoded by 749219.3.peg.166.
- Holocarboxylase (biotin covalent bound to Lys residue of apoC) + ATP + Bicarbonate => ADP + Carboxybiotin-carboxyl-carrier protein + H+ + phosphate in the cytoplasm. biotin-carboxyl-carrier-protein:carbon-dioxide ligase (ADP-forming), encoded by g.3162.peg.1765 and g.3162.peg.1295 and g.3162.peg.1257 and unknown gene.
- Enoylpimeloyl-ACP methyl ester + H+ + NADPH => NADP+ + Pimeloyl-ACP methyl ester in the cytoplasm. Enoyl-ACP-reductase (FabI), encoded by 749219.3.peg.167.
- S-Adenosyl-L-methionine + Malonyl-CoA => S-Adenosyl-L-homocysteine + Malonyl-CoA methyl ester in the cytoplasm. Malonyl-CoA methyltransferase BioC (EC 2.1.1.197), encoded by 749219.3.167_2.peg.